Biosynthesis of secondary metabolites - Micromonospora terminaliae (part 2 of 3)
KEGG pathway mtem01110
Organism: Micromonospora terminaliae (Prokaryotes > Bacteria > Actinomycetota > Micromonospora)
Projected from a reference pathway through KEGG orthologs, so not all of it need apply to this organism.

## Ubiquinone biosynthesis, prokaryotes, chorismate (+ polyprenyl-PP) => ubiquinol (module M00117, partly present)
7. 2-Methoxy-6-all-trans-polyprenyl-1,4-benzoquinol <=> 5-Methoxy-2-methyl-3-(all-trans-polyprenyl)benzene-1,4-diol. S-Adenosyl-L-methionine + 2-Methoxy-6-all-trans-polyprenyl-1,4-benzoquinol <=> S-Adenosyl-L-homocysteine + 5-Methoxy-2-methyl-3-(all-trans-polyprenyl)benzene-1,4-diol (R09737, EC 2.1.1.201). Catalysed by demethylmenaquinone methyltransferase / 2-methoxy-6-polyprenyl-1,4-benzoquinol methylase: GCE86_27395.
8. 5-Methoxy-2-methyl-3-(all-trans-polyprenyl)benzene-1,4-diol <=> 3-Demethylubiquinol. Reaction R12067. No gene is listed for this step.
9. 3-Demethylubiquinol <=> Ubiquinol. S-Adenosyl-L-methionine + 3-Demethylubiquinol <=> S-Adenosyl-L-homocysteine + Ubiquinol (R12657, EC 2.1.1.64). Catalysed by 2-polyprenyl-6-hydroxyphenyl methylase / 3-demethylubiquinone-9 3-methyltransferase: GCE86_23815.

## Trehalose biosynthesis, D-glucose-1P => trehalose (module M00565, partly present)
1. D-Glucose 1-phosphate <=> ADP-glucose. ATP + D-Glucose 1-phosphate <=> Diphosphate + ADP-glucose (R00948, EC 2.7.7.27). Catalysed by glucose-1-phosphate adenylyltransferase: glgC (GCE86_04045).
2. ADP-glucose <=> Amylose. Reaction R02421. No gene is listed for this step.
3. Amylose <=> Starch (R02110, EC 2.4.1.18). Catalysed by 1,4-alpha-glucan branching enzyme: glgB (GCE86_04030).
4. Starch <=> Maltodextrin. Starch + n H2O <=> (n+1) Maltodextrin (R11261, EC 3.2.1.68). Catalysed by isoamylase: glgX (GCE86_06480).
5. Maltodextrin <=> 1-alpha-D-[(1->4)-alpha-D-Glucosyl](n-1)-alpha-D-glucopyranoside (R01824, EC 5.4.99.15). Catalysed by (1->4)-alpha-D-glucan 1-alpha-D-glucosylmutase: treY (GCE86_06485).
6. 1-alpha-D-[(1->4)-alpha-D-Glucosyl](n-1)-alpha-D-glucopyranoside <=> alpha,alpha-Trehalose. 1-alpha-D-[(1->4)-alpha-D-Glucosyl](n-1)-alpha-D-glucopyranoside + H2O <=> alpha,alpha-Trehalose + Maltodextrin (R11256, EC 3.2.1.141). Catalysed by maltooligosyltrehalose trehalohydrolase: treZ (GCE86_06490).

## Phenylalanine biosynthesis, chorismate => phenylpyruvate => phenylalanine (module M00024, partly present)
1. Chorismate <=> Prephenate (R01715, EC 5.4.99.5). Catalysed by chorismate mutase: GCE86_21575.
2. Prephenate <=> Phenylpyruvate. Prephenate <=> Phenylpyruvate + H2O + CO2 (R01373, EC 4.2.1.51). Catalysed by prephenate dehydratase: pheA (GCE86_25195).
3. Phenylpyruvate <=> L-Phenylalanine. L-Phenylalanine + 2-Oxoglutarate <=> Phenylpyruvate + L-Glutamate (R00694, EC 2.6.1.9). Catalysed by histidinol-phosphate aminotransferase: GCE86_16600, GCE86_19535, hisC.

## Ergothioneine biosynthesis, bacteria, histidine => ergothioneine (module M01062, partly present)
1. L-Glutamate + L-Cysteine => gamma-L-Glutamyl-L-cysteine. ATP + L-Glutamate + L-Cysteine <=> ADP + Orthophosphate + gamma-L-Glutamyl-L-cysteine (R00894, EC 6.3.2.2). Catalysed by glutamate---cysteine ligase: egtA (GCE86_13010).
2. New starting compound: L-Histidine => Hercynine. L-Histidine + 3 S-Adenosyl-L-methionine + H+ <=> Hercynine + 3 S-Adenosyl-L-homocysteine (R01169, EC 2.1.1.44). Catalysed by L-histidine Nalpha-methyltransferase: egtD (GCE86_12995).
3. gamma-L-Glutamyl-L-cysteine + Hercynine => gamma-L-Glutamyl-S-(hercyn-2-yl)-L-cysteine S-oxide. Hercynine + gamma-L-Glutamyl-L-cysteine + Oxygen <=> gamma-L-Glutamyl-S-(hercyn-2-yl)-L-cysteine S-oxide + H2O (R11013, EC 1.14.99.50). Catalysed by gamma-glutamyl hercynylcysteine S-oxide synthase: egtB (GCE86_13005).
4. gamma-L-Glutamyl-S-(hercyn-2-yl)-L-cysteine S-oxide => S-(Hercyn-2-yl)-L-cysteine S-oxide. gamma-L-Glutamyl-S-(hercyn-2-yl)-L-cysteine S-oxide + H2O <=> S-(Hercyn-2-yl)-L-cysteine S-oxide + L-Glutamate (R11021, EC 3.5.1.118). Catalysed by gamma-glutamyl hercynylcysteine S-oxide hydrolase: egtC (GCE86_13000).
5. S-(Hercyn-2-yl)-L-cysteine S-oxide => Ergothioneine. Reaction R11023. No gene is listed for this step.

## Zeaxanthin biosynthesis, lycopene => beta-carotene => zeaxanthin (module M01045, partly present)
1. Lycopene <=> gamma-Carotene (R05341, EC 5.5.1.19). Catalysed by lycopene beta-cyclase: GCE86_11745.
2. gamma-Carotene <=> beta-Carotene (R03824, EC 5.5.1.19). Catalysed by lycopene beta-cyclase: GCE86_11745.
3. beta-Carotene <=> beta-Cryptoxanthin. Reaction R07558. No gene is listed for this step.
4. beta-Cryptoxanthin <=> Zeaxanthin. Reaction R07559. No gene is listed for this step.

## Further reactions
* OPC8-CoA <=> trans-2-Enoyl-OPC8-CoA. OPC8-CoA + FAD <=> trans-2-Enoyl-OPC8-CoA + FADH2 (R07888, EC 1.3.3.6). Catalysed by acyl-CoA oxidase: GCE86_08310.
* 3-Oxo-OPC8-CoA <=> OPC6-CoA. OPC6-CoA + Acetyl-CoA <=> CoA + 3-Oxo-OPC8-CoA (R07891, EC 2.3.1.16). Catalysed by acetyl-CoA acyltransferase: GCE86_02300, GCE86_07515, GCE86_24885.
* OPC6-CoA <=> trans-2-Enoyl-OPC6-CoA. OPC6-CoA + FAD <=> trans-2-Enoyl-OPC6-CoA + FADH2 (R07892, EC 1.3.3.6). Catalysed by acyl-CoA oxidase: GCE86_08310.
* 3-Oxo-OPC6-CoA <=> OPC4-CoA. OPC4-CoA + Acetyl-CoA <=> CoA + 3-Oxo-OPC6-CoA (R07895, EC 2.3.1.16). Catalysed by acetyl-CoA acyltransferase: GCE86_02300, GCE86_07515, GCE86_24885.
* OPC4-CoA <=> trans-2-Enoyl-OPC4-CoA. OPC4-CoA + FAD <=> trans-2-Enoyl-OPC4-CoA + FADH2 (R07896, EC 1.3.3.6). Catalysed by acyl-CoA oxidase: GCE86_08310.
* 3-Oxo-OPC4-CoA <=> (+)-7-Isojasmonic acid CoA. (+)-7-Isojasmonic acid CoA + Acetyl-CoA <=> CoA + 3-Oxo-OPC4-CoA (R07899, EC 2.3.1.16). Catalysed by acetyl-CoA acyltransferase: GCE86_02300, GCE86_07515, GCE86_24885.
* Acetyl-CoA <=> Acetoacetyl-CoA. 2 Acetyl-CoA <=> CoA + Acetoacetyl-CoA (R00238, EC 2.3.1.16, 2.3.1.9). Catalysed by acetyl-CoA C-acetyltransferase: GCE86_20110, GCE86_26565, GCE86_30060; acetyl-CoA acyltransferase: GCE86_02300, GCE86_07515, GCE86_24885.
* trans-Anhydromevalonate 5-phosphate <=> Isopentenyl phosphate. trans-Anhydromevalonate 5-phosphate <=> Isopentenyl phosphate + CO2 (R12895, EC 4.1.1.126). Catalysed by flavin prenyltransferase: GCE86_27195.
* Chorismate <=> 2-Amino-2-deoxyisochorismate. 2-Amino-2-deoxyisochorismate + L-Glutamate <=> Chorismate + L-Glutamine (R08956, EC 2.6.1.86). Catalysed by 2-amino-4-deoxychorismate synthase: GCE86_15205.
* (5S,6S)-6-Amino-5-hydroxycyclohexa-1,3-diene-1-carboxylate <=> (1R,6S)-6-Amino-5-oxocyclohex-2-ene-1-carboxylate (R09707, EC 5.3.3.17). Catalysed by trans-2,3-dihydro-3-hydroxyanthranilate isomerase: GCE86_09440, GCE86_28820.
* 1,4-Dihydroxy-2-naphthoyl-CoA <=> 1,4-Dihydroxy-2-naphthoate. 1,4-Dihydroxy-2-naphthoyl-CoA + H2O <=> 1,4-Dihydroxy-2-naphthoate + CoA (R07262, EC 3.1.2.28). Catalysed by 1,4-dihydroxy-2-naphthoyl-CoA hydrolase: GCE86_05610.
* 2-Phosphoglycolate <=> Glycolate. 2-Phosphoglycolate + H2O <=> Glycolate + Orthophosphate (R01334, EC 3.1.3.18). Catalysed by phosphoglycolate phosphatase: GCE86_28105.
* Glycolate + Oxygen <=> Glyoxylate + Hydrogen peroxide (R00475, EC 1.1.3.15). Catalysed by glycolate dehydrogenase FAD-linked subunit: GCE86_10065, GCE86_23320; glycolate dehydrogenase FAD-binding subunit: GCE86_10070, GCE86_27075; glycolate dehydrogenase iron-sulfur subunit: GCE86_10075.
* Hydrogen peroxide <=> Oxygen. 2 Hydrogen peroxide <=> Oxygen + 2 H2O (R00009, EC 1.11.1.6). Catalysed by catalase: GCE86_03660.
* Glyoxylate + L-Glutamate <=> 2-Oxoglutarate + Glycine. Glycine + 2-Oxoglutarate <=> Glyoxylate + L-Glutamate (R00372, EC 2.6.1.-). Catalysed by 2-aminoadipate transaminase: GCE86_24915, GCE86_25535.
* Glycine <=> L-Serine. 5,10-Methylenetetrahydrofolate + Glycine + H2O <=> Tetrahydrofolate + L-Serine (R00945, EC 2.1.2.1). Catalysed by glycine hydroxymethyltransferase: GCE86_13290, GCE86_20315.
* Glycine <=> Ammonia. Glycine + Tetrahydrofolate + NAD+ <=> 5,10-Methylenetetrahydrofolate + Ammonia + CO2 + NADH + H+ (R01221, EC 1.4.1.27). Catalysed by glycine cleavage system P protein (glycine dehydrogenase): gcvP (GCE86_11325); dihydrolipoyl dehydrogenase: lpdA (GCE86_17320); glycine cleavage system T protein (aminomethyltransferase): gcvT (GCE86_17305); glycine cleavage system H protein: gcvH (GCE86_11375).
* Demethylmenaquinol <=> Menaquinol. Demethylmenaquinol + S-Adenosyl-L-methionine <=> Menaquinol + S-Adenosyl-L-homocysteine (R09736, EC 2.1.1.163). Catalysed by demethylmenaquinone methyltransferase / 2-methoxy-6-polyprenyl-1,4-benzoquinol methylase: GCE86_27395.
* 3,4-Dihydroxy-L-phenylalanine <=> 4,5-seco-Dopa. 3,4-Dihydroxy-L-phenylalanine + Oxygen <=> 4,5-seco-Dopa (R08836, EC 1.13.11.-). Catalysed by 4,5-DOPA dioxygenase extradiol: ygiD (GCE86_14035).
* D-Fructose 6-phosphate <=> D-Mannose 6-phosphate. D-Mannose 6-phosphate <=> D-Fructose 6-phosphate (R00772, EC 5.3.1.8). Catalysed by mannose-6-phosphate isomerase: manA (GCE86_30510).
* D-Mannose 6-phosphate <=> D-Mannose 1-phosphate (R01818, EC 5.4.2.8). Catalysed by phosphomannomutase: GCE86_29530.
* D-Mannose 1-phosphate <=> GDP-mannose. GTP + D-Mannose 1-phosphate <=> Diphosphate + GDP-mannose (R00885, EC 2.7.7.13). Catalysed by mannose-1-phosphate guanylyltransferase: GCE86_30245.
* Isopenicillin N <=> Penicillin N (R04147, EC 5.1.1.17). Catalysed by isopenicillin-N epimerase: GCE86_01155.
* Anthraniloyl-CoA <=> 2-Methylquinolin-4-ol. Anthraniloyl-CoA + 2 Malonyl-CoA <=> 2-Methylquinolin-4-ol + 3 CO2 + 3 CoA (R12049, EC 2.3.1.-). Catalysed by acyl carrier protein: GCE86_13435, GCE86_18050.
* Indoleglycerol phosphate <=> Indole. Indoleglycerol phosphate <=> Indole + D-Glyceraldehyde 3-phosphate (R02340, EC 4.2.1.20). Catalysed by tryptophan synthase alpha chain: GCE86_16445; tryptophan synthase beta chain: trpB.
* L-Methionine <=> S-Adenosyl-L-methionine. Orthophosphate + Diphosphate + S-Adenosyl-L-methionine <=> ATP + L-Methionine + H2O (R00177, EC 2.5.1.6). Catalysed by S-adenosylmethionine synthetase: GCE86_05170.
* L-4-Hydroxyphenylglycine + L-Arginine + L-Serine <=> Nocardicin G. 5 ATP + 3 L-4-Hydroxyphenylglycine + L-Arginine + L-Serine + H2O <=> 5 AMP + 5 Diphosphate + Nocardicin G + L-4-Hydroxyphenylglycyl-L-arginine (R10880). Catalysed by MbtH protein: GCE86_06115, GCE86_08135.
* O-Phospho-L-serine <=> N-[(2S)-2-Amino-2-carboxyethyl]-L-glutamate. O-Phospho-L-serine + L-Glutamate <=> N-[(2S)-2-Amino-2-carboxyethyl]-L-glutamate + Orthophosphate (R11705, EC 2.5.1.140). Catalysed by N-(2-amino-2-carboxyethyl)-L-glutamate synthase: sbnA (GCE86_08140).
* dTDP-3,4-dioxo-2,6-dideoxy-D-glucose <=> dTDP-4-oxo-2,6-dideoxy-D-allose. dTDP-3,4-dioxo-2,6-dideoxy-D-glucose + NADPH + H+ <=> dTDP-4-oxo-2,6-dideoxy-D-allose + NADP+ (R11051, EC 1.1.1.-). Catalysed by NDP-hexose C3-ketoreductase / dTDP-4-oxo-2-deoxy-alpha-D-pentos-2-ene 2,3-reductase: GCE86_28170.
* 2-Hydroxy-5-methyl-1-naphthoate <=> 2,7-Dihydroxy-5-methyl-1-naphthoate. 2-Hydroxy-5-methyl-1-naphthoate + 2 Reduced ferredoxin + 2 H+ + Oxygen <=> 2,7-Dihydroxy-5-methyl-1-naphthoate + 2 Oxidized ferredoxin + H2O (R10796, EC 1.14.15.31). Catalysed by 2-hydroxy-5-methyl-1-naphthoate 7-hydroxylase: GCE86_08090.
* (S)-beta-Tyrosyl-[pcp] <=> (S)-3-Chloro-beta-tyrosyl-[pcp]. (S)-beta-Tyrosyl-[pcp] + FADH2 + Cl- + Oxygen + H+ <=> (S)-3-Chloro-beta-tyrosyl-[pcp] + FAD + 2 H2O (R11368, EC 1.14.19.-). Catalysed by flavin reductase: GCE86_07955.
* delta-Carotene <=> alpha-Carotene (R06962, EC 5.5.1.19). Catalysed by lycopene beta-cyclase: GCE86_11745.
* (R)-2-Aza-beta-tyrosyl-[pcp] <=> (R)-2-Aza-3-chloro-beta-tyrosyl-[pcp]. (R)-2-Aza-beta-tyrosyl-[pcp] + FADH2 + Cl- + Oxygen + H+ <=> (R)-2-Aza-3-chloro-beta-tyrosyl-[pcp] + FAD + 2 H2O (R11393, EC 1.14.19.-). Catalysed by flavin reductase: GCE86_07955.
* Fe-coproporphyrin III <=> Heme. Fe-coproporphyrin III + 2 Hydrogen peroxide <=> Heme + 2 CO2 + 4 H2O (R11522, EC 1.3.98.5). Catalysed by hydrogen peroxide-dependent heme synthase: GCE86_02335.
* L-Arogenate <=> L-Phenylalanine. L-Arogenate <=> L-Phenylalanine + H2O + CO2 (R00691, EC 4.2.1.51). Catalysed by prephenate dehydratase: pheA.
* Acyl-carrier protein + Malonyl-CoA <=> Malonyl-[acyl-carrier protein]. Malonyl-CoA + Acyl-carrier protein <=> CoA + Malonyl-[acyl-carrier protein] (R01626, EC 2.3.1.39). Catalysed by [acyl-carrier-protein] S-malonyltransferase: GCE86_18040.
* Ultra-long-chain mono-unsaturated trans-2-enoyl-[acyl-carrier protein] <=> Ultra-long-chain mono-unsaturated acyl-[acyl-carrier protein]. Ultra-long-chain mono-unsaturated acyl-[acyl-carrier protein] + NAD+ <=> Ultra-long-chain mono-unsaturated trans-2-enoyl-[acyl-carrier protein] + NADH + H+ (R13269, EC 1.3.1.118). Catalysed by meromycolic acid enoyl-[acyl-carrier protein] reductase: fabI (GCE86_15535).
* Ultra-long-chain di-unsaturated trans-2-enoyl-[acyl-carrier protein] <=> Ultra-long-chain di-unsaturated acyl-[acyl-carrier protein]. Ultra-long-chain di-unsaturated acyl-[acyl-carrier protein] + NAD+ <=> Ultra-long-chain di-unsaturated trans-2-enoyl-[acyl-carrier protein] + NADH + H+ (R13273, EC 1.3.1.118). Catalysed by meromycolic acid enoyl-[acyl-carrier protein] reductase: fabI.
* Malonyl-CoA <=> 3,5-Dihydroxyphenylacetyl-CoA. 4 Malonyl-CoA <=> 3,5-Dihydroxyphenylacetyl-CoA + 3 CoA + 4 CO2 + H2O (R06625, EC 2.3.1.246). Catalysed by 3,5-dihydroxyphenylacetyl-CoA synthase: GCE86_08035; isomerase DpgB: GCE86_08030.
* 3,5-Dihydroxyphenylacetyl-CoA <=> 3,5-Dihydroxyphenylglyoxylate. 3,5-Dihydroxyphenylacetyl-CoA + Oxygen <=> 3,5-Dihydroxyphenylglyoxylate + CoA (R06624, EC 1.13.11.80). Catalysed by (3,5-dihydroxyphenyl)acetyl-CoA 1,2-dioxygenase: GCE86_08085.
* Acetyl-CoA <=> Malonyl-CoA. ATP + Acetyl-CoA + HCO3- <=> ADP + Orthophosphate + Malonyl-CoA (R00742, EC 6.4.1.2). Catalysed by acetyl-CoA carboxylase, biotin carboxylase subunit: GCE86_13475, GCE86_25835; acetyl-CoA carboxylase biotin carboxyl carrier protein: accB (GCE86_13480), GCE86_20875; acetyl-CoA/propionyl-CoA/long-chain acyl-CoA carboxylase, biotin carboxylase, biotin carboxyl carrier protein: GCE86_29625.
* Acetaldehyde <=> Acetate. Acetaldehyde + NAD+ + H2O <=> Acetate + NADH + H+ (R00710, EC 1.2.1.3). Catalysed by aldehyde dehydrogenase (NAD+): GCE86_04835, GCE86_29510.
* Acetate <=> Acetyl-CoA. ATP + Acetate + CoA <=> AMP + Diphosphate + Acetyl-CoA (R00235, EC 6.2.1.1). Catalysed by acetyl-CoA synthetase: acs (GCE86_27580).
* Propanoyl-CoA + Acetyl-CoA <=> 2-Methylacetoacetyl-CoA. Propanoyl-CoA + Acetyl-CoA <=> CoA + 2-Methylacetoacetyl-CoA (R00927, EC 2.3.1.16). Catalysed by acetyl-CoA acyltransferase: GCE86_02300, GCE86_07515, GCE86_24885.
* cis-beta-D-Glucosyl-2-hydroxycinnamate <=> cis-2-Hydroxycinnamate. cis-beta-D-Glucosyl-2-hydroxycinnamate + H2O <=> cis-2-Hydroxycinnamate + D-Glucose (R04998, EC 3.2.1.21). Catalysed by beta-glucosidase: GCE86_12645, GCE86_12725; beta-glucosidase: GCE86_02545, GCE86_10605, GCE86_15185, GCE86_17980.
* Acetaldehyde <=> Acetate. Acetaldehyde + NADP+ + H2O <=> Acetate + NADPH + H+ (R00711, EC 1.2.1.-). Catalysed by aldehyde dehydrogenase: GCE86_30385.
* Malonyl-CoA <=> 3-Hydroxyhexadeca-4,6,8,10,12,14-hexaenoyl-[acp]. 8 Malonyl-CoA + 7 NADPH + 7 H+ + Acyl-carrier protein <=> 3-Hydroxyhexadeca-4,6,8,10,12,14-hexaenoyl-[acp] + 8 CoA + 8 CO2 + 6 H2O + 7 NADP+ (R11435). Catalysed by enediyne polyketide synthase: GCE86_07945.
* 3-Hydroxyhexadeca-4,6,8,10,12,14-hexaenoyl-[acp] <=> 1,3,5,7,9,11,13-Pentadecaheptaene. 3-Hydroxyhexadeca-4,6,8,10,12,14-hexaenoyl-[acp] <=> 1,3,5,7,9,11,13-Pentadecaheptaene + CO2 + Acyl-carrier protein (R11436). Catalysed by enediyne core biosynthesis thioesterase: GCE86_07950, GCE86_08185.
* Malonyl-CoA <=> Dodecanoyl-[acyl-carrier protein]. Malonyl-CoA + Acetyl-CoA <=> Dodecanoyl-[acyl-carrier protein] (R11671). Catalysed by 3-oxoacyl-[acyl-carrier protein] reductase: GCE86_04225, GCE86_12310, GCE86_15810, GCE86_18865, GCE86_20510, GCE86_21345, GCE86_24475, GCE86_26560, GCE86_28865; [acyl-carrier-protein] S-malonyltransferase: GCE86_18040.
* Glycerone phosphate <=> sn-Glycerol 1-phosphate. sn-Glycerol 1-phosphate + NAD+ <=> Glycerone phosphate + NADH + H+ (R05679, EC 1.1.1.261). Catalysed by glycerol-1-phosphate dehydrogenase [NAD(P)+]: GCE86_25020.
* 3-(O-Geranylgeranyl)-sn-glycerol 1-phosphate <=> 2,3-Bis-(O-geranylgeranyl)-sn-glycerol 1-phosphate. Geranylgeranyl diphosphate + 3-(O-Geranylgeranyl)-sn-glycerol 1-phosphate <=> Diphosphate + 2,3-Bis-(O-geranylgeranyl)-sn-glycerol 1-phosphate (R04520, EC 2.5.1.42). Catalysed by geranylgeranylglycerol-phosphate geranylgeranyltransferase: GCE86_08820.
* Glycerone phosphate <=> sn-Glycerol 1-phosphate. sn-Glycerol 1-phosphate + NADP+ <=> Glycerone phosphate + NADPH + H+ (R05680, EC 1.1.1.261). Catalysed by glycerol-1-phosphate dehydrogenase [NAD(P)+]: GCE86_25020.
* Pyruvate <=> Phosphoenolpyruvate. ATP + Pyruvate + H2O <=> AMP + Phosphoenolpyruvate + Orthophosphate (R00199, EC 2.7.9.2). Catalysed by pyruvate, water dikinase: GCE86_07895.
* Pyruvate <=> Phosphoenolpyruvate. ATP + Pyruvate <=> ADP + Phosphoenolpyruvate (R00200, EC 2.7.1.40). Catalysed by pyruvate kinase: pyk (GCE86_16335).
* Pyruvate <=> Acetyl-CoA. Pyruvate + CoA + NAD+ <=> Acetyl-CoA + CO2 + NADH + H+ (R00209, EC 1.2.1.104). Catalysed by pyruvate dehydrogenase E1 component: GCE86_00540, aceE (GCE86_17970); dihydrolipoyl dehydrogenase: lpdA; pyruvate dehydrogenase E2 component (dihydrolipoyllysine-residue acetyltransferase): sucB (GCE86_17325).
* Pyruvate <=> Acetyl-CoA. 2 Reduced ferredoxin + Acetyl-CoA + CO2 + 2 H+ <=> 2 Oxidized ferredoxin + Pyruvate + CoA (R01196, EC 1.2.7.11). Catalysed by 2-oxoglutarate/2-oxoacid ferredoxin oxidoreductase subunit alpha: GCE86_28725; 2-oxoglutarate/2-oxoacid ferredoxin oxidoreductase subunit beta: GCE86_28720.
* Oxaloacetate <=> Phosphoenolpyruvate. GTP + Oxaloacetate <=> GDP + Phosphoenolpyruvate + CO2 (R00431, EC 4.1.1.32). Catalysed by phosphoenolpyruvate carboxykinase (GTP): GCE86_29745.
* Oxaloacetate <=> Phosphoenolpyruvate. ITP + Oxaloacetate <=> IDP + Phosphoenolpyruvate + CO2 (R00726, EC 4.1.1.32). Catalysed by phosphoenolpyruvate carboxykinase (GTP): GCE86_29745.
* 4-Coumarate <=> 4-Hydroxystyrene. 4-Coumarate <=> 4-Hydroxystyrene + CO2 (R02952, EC 4.1.1.102). Catalysed by flavin prenyltransferase: GCE86_27195.
* Sinapyl alcohol <=> Syringyl lignin (R03919, EC 1.11.1.21). Catalysed by catalase-peroxidase: katG (GCE86_14370).
* 3-(4-Hydroxyphenyl)pyruvate <=> (S)-4-Hydroxymandelate. 3-(4-Hydroxyphenyl)pyruvate + Oxygen <=> (S)-4-Hydroxymandelate + CO2 (R06632, EC 1.13.11.46). Catalysed by 4-hydroxymandelate synthase: hppD (GCE86_13405).
* (S)-4-Hydroxymandelate <=> 4-Hydroxyphenylglyoxylate. (S)-4-Hydroxymandelate + Oxygen <=> 4-Hydroxyphenylglyoxylate + Hydrogen peroxide (R06633, EC 1.1.3.46). Catalysed by 4-hydroxymandelate oxidase: GCE86_13310.
* 4-Hydroxyphenylglyoxylate <=> L-4-Hydroxyphenylglycine. 4-Hydroxyphenylglyoxylate + L-Tyrosine <=> L-4-Hydroxyphenylglycine + 3-(4-Hydroxyphenyl)pyruvate (R06626, EC 2.6.1.103). Catalysed by (S)-3,5-dihydroxyphenylglycine transaminase: GCE86_08080, GCE86_13305.
* L-Tyrosine <=> 3-(4-Hydroxyphenyl)pyruvate. L-Tyrosine + 2-Oxoglutarate <=> 3-(4-Hydroxyphenyl)pyruvate + L-Glutamate (R00734, EC 2.6.1.9). Catalysed by histidinol-phosphate aminotransferase: GCE86_16600, GCE86_19535, hisC.
* Coniferyl alcohol <=> Guaiacyl lignin (R02596, EC 1.11.1.21). Catalysed by catalase-peroxidase: katG.
* 4-Coumaryl alcohol <=> p-Hydroxyphenyl lignin (R04007, EC 1.11.1.21). Catalysed by catalase-peroxidase: katG.
* all-trans-Neurosporene <=> beta-Zeacarotene (R04801, EC 5.5.1.19). Catalysed by lycopene beta-cyclase: GCE86_11745.
* Isopentenyl diphosphate + Geranyl diphosphate <=> 2-cis,6-trans-Farnesyl diphosphate. Geranyl diphosphate + Isopentenyl diphosphate <=> 2-cis,6-trans-Farnesyl diphosphate + Diphosphate (R08528, EC 2.5.1.68). Catalysed by short-chain Z-isoprenyl diphosphate synthase: GCE86_29760.
* 2-cis,6-trans-Farnesyl diphosphate <=> trans,polycis-Polyprenyl diphosphate. 2-cis,6-trans-Farnesyl diphosphate + n Isopentenyl diphosphate <=> n Diphosphate + trans,polycis-Polyprenyl diphosphate (R09731, EC 2.5.1.88). Catalysed by trans,polycis-polyprenyl diphosphate synthase: GCE86_18810.
* Dimethylallyl diphosphate <=> tRNA containing 6-isopentenyladenosine. Dimethylallyl diphosphate + tRNA adenine <=> Diphosphate + tRNA containing 6-isopentenyladenosine (R01122, EC 2.5.1.75). Catalysed by tRNA dimethylallyltransferase: miaA (GCE86_01935).
* Dimethylallyl diphosphate <=> 1-Hydroxy-2-methyl-2-butenyl 4-diphosphate. Dimethylallyl diphosphate + 2 Oxidized ferredoxin + H2O <=> 1-Hydroxy-2-methyl-2-butenyl 4-diphosphate + 2 Reduced ferredoxin + 2 H+ (R08210, EC 1.17.7.4). Catalysed by 4-hydroxy-3-methylbut-2-en-1-yl diphosphate reductase: GCE86_29850.
* Chorismate <=> 3-[(1-Carboxyvinyl)oxy]benzoate. Chorismate <=> 3-[(1-Carboxyvinyl)oxy]benzoate + H2O (R10666, EC 4.2.1.151). Catalysed by chorismate dehydratase: GCE86_27345.
* 3-[(1-Carboxyvinyl)oxy]benzoate <=> 6-Amino-6-deoxyfutalosine. S-Adenosyl-L-methionine + 3-[(1-Carboxyvinyl)oxy]benzoate + H2O <=> 6-Amino-6-deoxyfutalosine + L-Methionine + HCO3- (R10667, EC 2.5.1.120). Catalysed by aminodeoxyfutalosine synthase: mqnE (GCE86_27245).
* Dehypoxanthine futalosine <=> Cyclic dehypoxanthine futalosine. Dehypoxanthine futalosine + S-Adenosyl-L-methionine <=> Cyclic dehypoxanthine futalosine + 5'-Deoxyadenosine + L-Methionine (R08588, EC 1.21.98.1). Catalysed by cyclic dehypoxanthinyl futalosine synthase: mqnC (GCE86_27385).
* Cyclic dehypoxanthine futalosine <=> 1,4-Dihydroxy-6-naphthoate. Cyclic dehypoxanthine futalosine <=> 1,4-Dihydroxy-6-naphthoate + Glycerone (R08589, EC 4.1.99.29). Catalysed by 5,8-dihydroxy-2-naphthoate synthase: GCE86_28115.
* Menaquinone <=> Menaquinol. Menaquinone + H+ + NADH <=> Menaquinol + NAD+ (R02964, EC 1.6.5.2). Catalysed by NAD(P)H dehydrogenase (quinone): wrbA (GCE86_15210).
* 6-Amino-6-deoxyfutalosine <=> Futalosine. 6-Amino-6-deoxyfutalosine + H2O <=> Futalosine + Ammonia (R10695, EC 3.5.4.40). Catalysed by aminodeoxyfutalosine deaminase: GCE86_04665.
* Futalosine <=> Dehypoxanthine futalosine. Futalosine + H2O <=> Dehypoxanthine futalosine + Hypoxanthine (R08587, EC 3.2.2.26). Catalysed by futalosine hydrolase: GCE86_28125.
* 2,3-Dihydroxybenzoate <=> Enterochelin. 6 ATP + 3 2,3-Dihydroxybenzoate + 3 L-Serine <=> Enterochelin + 6 AMP + 6 Diphosphate (R07644, EC 6.3.2.14). Catalysed by enterobactin synthetase component D / holo-[acyl-carrier protein] synthase: GCE86_03665.
* Phylloquinol <=> Phylloquinone. Phylloquinone + NADH + H+ <=> Phylloquinol + NAD+ (R03816, EC 1.6.5.2). Catalysed by NAD(P)H dehydrogenase (quinone): wrbA.
* L-Valine <=> 3-Methyl-2-oxobutanoic acid. L-Valine + H2O + NAD+ <=> 3-Methyl-2-oxobutanoic acid + Ammonia + NADH + H+ (R01434, EC 1.4.1.23). Catalysed by valine dehydrogenase (NAD+): GCE86_26655.
* L-Histidine <=> Histamine. L-Histidine <=> Histamine + CO2 (R01167, EC 4.1.1.22). Catalysed by histidine decarboxylase: GCE86_15670.
* 2-Oxoglutarate <=> Succinyl-CoA. 2 Reduced ferredoxin + Succinyl-CoA + CO2 + 2 H+ <=> 2 Oxidized ferredoxin + 2-Oxoglutarate + CoA (R01197, EC 1.2.7.11, 1.2.7.3). Catalysed by 2-oxoglutarate/2-oxoacid ferredoxin oxidoreductase subunit alpha: GCE86_28725; 2-oxoglutarate/2-oxoacid ferredoxin oxidoreductase subunit beta: GCE86_28720.
* 2-Oxoglutarate <=> Succinyl-CoA. 2-Oxoglutarate + CoA + NAD+ <=> Succinyl-CoA + CO2 + NADH + H+ (R08549, EC 1.2.1.105). Catalysed by dihydrolipoyl dehydrogenase: lpdA; multifunctional 2-oxoglutarate metabolism enzyme: GCE86_20715.
* L-Glutamate <=> 2-Oxoglutarate. 2 L-Glutamate + NADP+ <=> L-Glutamine + 2-Oxoglutarate + NADPH + H+ (R00114, EC 1.4.1.13). Catalysed by glutamate synthase (NADPH) large chain: gltB (GCE86_16420); glutamate synthase (NADPH) small chain: gltD (GCE86_16415).
* L-Glutamate <=> L-Glutamyl 5-phosphate. ATP + L-Glutamate <=> ADP + L-Glutamyl 5-phosphate (R00239, EC 2.7.2.11). Catalysed by glutamate 5-kinase: GCE86_22430.
* L-Glutamate <=> N-Acetyl-L-glutamate. Acetyl-CoA + L-Glutamate <=> CoA + N-Acetyl-L-glutamate (R00259, EC 2.3.1.1). Catalysed by amino-acid N-acetyltransferase: GCE86_29950; glutamate N-acetyltransferase / amino-acid N-acetyltransferase: argJ (GCE86_05325); N-acetylglutamate synthase: GCE86_21205.
* N-Acetyl-L-glutamate <=> N-Acetyl-L-glutamate 5-phosphate. ATP + N-Acetyl-L-glutamate <=> ADP + N-Acetyl-L-glutamate 5-phosphate (R02649, EC 2.7.2.8). Catalysed by acetylglutamate kinase: argB (GCE86_05330).
* Uroporphyrinogen I <=> Coproporphyrinogen I. Uroporphyrinogen I <=> Coproporphyrinogen I + 4 CO2 (R04972, EC 4.1.1.37). Catalysed by uroporphyrinogen decarboxylase: hemE.
* Coproporphyrinogen III <=> Coproporphyrin III. Coproporphyrinogen III + 3 Oxygen <=> Coproporphyrin III + 3 Hydrogen peroxide (R04178, EC 1.3.3.15). Catalysed by protoporphyrinogen/coproporphyrinogen III oxidase: hemG.
* Protoporphyrin <=> Magnesium protoporphyrin. ATP + Protoporphyrin + Magnesium cation + H2O <=> ADP + Orthophosphate + Magnesium protoporphyrin + 2 H+ (R03877, EC 6.6.1.1). Catalysed by magnesium chelatase subunit I: GCE86_30760.
* Heme <=> Heme O. Heme + H2O + trans,trans-Farnesyl diphosphate <=> Heme O + Diphosphate (R07411, EC 2.5.1.141). Catalysed by heme o synthase: GCE86_15955.
* Heme O <=> Heme A. Heme O + H2O + 2 Acceptor <=> Heme A + 2 Reduced acceptor (R07412, EC 1.17.99.9). Catalysed by heme a synthase: GCE86_15935.
* 3-Phospho-D-glycerate <=> 3-Phospho-D-glyceroyl phosphate. ATP + 3-Phospho-D-glycerate <=> ADP + 3-Phospho-D-glyceroyl phosphate (R01512, EC 2.7.2.3). Catalysed by phosphoglycerate kinase: pgk (GCE86_16005).
* 3-Phospho-D-glycerate <=> 3-Phosphonooxypyruvate. 3-Phospho-D-glycerate + NAD+ <=> 3-Phosphonooxypyruvate + NADH + H+ (R01513, EC 1.1.1.95). Catalysed by D-3-phosphoglycerate dehydrogenase / 2-oxoglutarate reductase: GCE86_00630.
* L-Serine <=> Pyruvate. L-Serine <=> Pyruvate + Ammonia (R00220, EC 4.3.1.17, 4.3.1.19). Catalysed by L-serine dehydratase: GCE86_28230; threonine dehydratase: GCE86_27065, GCE86_30150, GCE86_30410.
* O-Phospho-L-serine <=> 3-Phosphonooxypyruvate. O-Phospho-L-serine + 2-Oxoglutarate <=> 3-Phosphonooxypyruvate + L-Glutamate (R04173, EC 2.6.1.52). Catalysed by phosphoserine aminotransferase: GCE86_28180.
* L-Serine <=> L-Cysteine. L-Serine + Hydrogen sulfide <=> L-Cysteine + H2O (R00891, EC 4.2.1.22). Catalysed by cystathionine beta-synthase: GCE86_30080.
* L-Serine <=> L-Cystathionine. L-Serine + L-Homocysteine <=> L-Cystathionine + H2O (R01290, EC 4.2.1.22). Catalysed by cystathionine beta-synthase: GCE86_30080.
* L-Cystathionine <=> L-Cysteine. L-Cystathionine + H2O <=> L-Cysteine + Ammonia + 2-Oxobutanoate (R01001, EC 4.4.1.1). Catalysed by cystathionine gamma-lyase: GCE86_00815, GCE86_31415, GCE86_31450.
* L-Cystathionine <=> L-Homocysteine. L-Cystathionine + H2O <=> L-Homocysteine + Ammonia + Pyruvate (R01286, EC 4.4.1.13). Catalysed by cysteine-S-conjugate beta-lyase: GCE86_12330.
* L-Homocysteine <=> L-Methionine. 5-Methyltetrahydrofolate + L-Homocysteine <=> Tetrahydrofolate + L-Methionine (R00946, EC 2.1.1.13). Catalysed by 5-methyltetrahydrofolate--homocysteine methyltransferase: metH (GCE86_06880).
* 2-(2'-Methylthio)ethylmalic acid <=> 3-(2'-Methylthio)ethylmalic acid (R08620, EC 4.2.1.170). Catalysed by 3-isopropylmalate/(R)-2-methylmalate dehydratase large subunit: leuC.
* 2-Oxo-5-methylthiopentanoic acid <=> Homomethionine. 2-Oxo-5-methylthiopentanoic acid + L-Amino acid <=> Homomethionine + 2-Oxo acid (R08622, EC 2.6.1.-). Catalysed by branched-chain amino acid aminotransferase: GCE86_00650, GCE86_08200.
* D-Glycerate <=> 2-Phospho-D-glycerate. D-Glycerate + ATP <=> 2-Phospho-D-glycerate + ADP (R08572, EC 2.7.1.165). Catalysed by glycerate 2-kinase: GCE86_07750, GCE86_17210.
* 2-Phospho-D-glycerate <=> Phosphoenolpyruvate. 2-Phospho-D-glycerate <=> Phosphoenolpyruvate + H2O (R00658, EC 4.2.1.11). Catalysed by enolase 1/2/3: GCE86_29935.
* 2-Phospho-D-glycerate <=> 3-Phospho-D-glycerate (R01518, EC 5.4.2.11). Catalysed by 2,3-bisphosphoglycerate-dependent phosphoglycerate mutase: GCE86_22995; 2,3-bisphosphoglycerate-dependent phosphoglycerate mutase: GCE86_13270.
* Ammonia <=> L-Glutamine. L-Glutamine + H2O <=> L-Glutamate + Ammonia (R00256, EC 3.5.1.2, 6.3.5.5). Catalysed by carbamoyl-phosphate synthase large subunit: carB; carbamoyl-phosphate synthase small subunit: carA; phosphoribosylformylglycinamidine synthase subunit PurQ / glutaminase: purQ (GCE86_26605).
* Acarbose <=> Acarbose 7IV-phosphate. ATP + Acarbose <=> ADP + Acarbose 7IV-phosphate (R11184, EC 2.7.1.187). Catalysed by acarbose 7IV-phosphotransferase: GCE86_17735.
* L-Proline <=> (S)-1-Pyrroline-5-carboxylate. L-Proline + NAD+ <=> (S)-1-Pyrroline-5-carboxylate + NADH + H+ (R01248, EC 1.5.1.2). Catalysed by pyrroline-5-carboxylate reductase: proC (GCE86_16965).
* L-Proline <=> (S)-1-Pyrroline-5-carboxylate. L-Proline + NADP+ <=> (S)-1-Pyrroline-5-carboxylate + NADPH + H+ (R01251, EC 1.5.1.2). Catalysed by pyrroline-5-carboxylate reductase: proC.
* L-Proline <=> (S)-1-Pyrroline-5-carboxylate. L-Proline + Quinone <=> (S)-1-Pyrroline-5-carboxylate + Hydroquinone (R01253, EC 1.5.5.2). Catalysed by proline dehydrogenase: GCE86_22885.
* ATP + Glycerol <=> ADP + sn-Glycerol 3-phosphate (R00847, EC 2.7.1.30). Catalysed by glycerol kinase: glpK (GCE86_03435).
* Links sn-Glycerol 3-phosphate and Glycerol. sn-Glycerol 3-phosphate + H2O <=> Glycerol + Orthophosphate (R00841, EC 3.1.3.21). Catalysed by glycerol-1-phosphatase: GCE86_05640.
* Links D-Glyceraldehyde and D-Glycerate. D-Glyceraldehyde + NAD+ + H2O <=> D-Glycerate + NADH + H+ (R01752, EC 1.2.1.3). Catalysed by aldehyde dehydrogenase (NAD+): GCE86_04835, GCE86_29510.
* CDP-diacylglycerol <=> Phosphatidylserine. CDP-diacylglycerol + L-Serine <=> CMP + Phosphatidylserine (R01800, EC 2.7.8.8). Catalysed by CDP-diacylglycerol---serine O-phosphatidyltransferase: GCE86_21635.
* Phosphatidylserine <=> Phosphatidylethanolamine. Phosphatidylserine <=> Phosphatidylethanolamine + CO2 (R02055, EC 4.1.1.65). Catalysed by phosphatidylserine decarboxylase: GCE86_21630.
* Phosphatidate <=> CDP-diacylglycerol. CTP + Phosphatidate <=> Diphosphate + CDP-diacylglycerol (R01799, EC 2.7.7.41). Catalysed by phosphatidate cytidylyltransferase: GCE86_01210.
